Transport, Outer Membrane Porin in endosymbiont of Bathymodiolus septemdierum str Myojin knoll Myojin Knoll
Subsystem of EMBL GEMs endosymbiont of Bathymodiolus septemdierum str Myojin knoll Myojin Knoll, a genome-scale metabolic model of endosymbiont of Bathymodiolus septemdierum str Myojin knoll Myojin Knoll. It holds 52 reactions and 1 gene.
The model file names no subsystems; reactions are grouped by the subsystem or pathway that their identifiers have in BiGG, VMH, KEGG or MetaCyc, so a group may be only a fragment of its pathway.

reaction | equation | compartment | EC | gene rule | PMID
26DAHtex: Meso-2,6-Diaminoheptanedioate transport via diffusion (extracellular to periplasm) | Meso-2,6-Diaminoheptanedioate [extracellular space] <-> Meso-2,6-Diaminoheptanedioate [periplasm] | several | - | - | -
ACtex: Acetate transport via diffusion (extracellular to periplasm) | Acetate [extracellular space] <-> Acetate [periplasm] | several | - | WP_066044627.1 | -
ARGtex: L-arginine transport via diffusion (extracellular to periplasm) | L-Arginine [extracellular space] <-> L-Arginine [periplasm] | several | - | - | -
BUTtex: Butyrate transport via diffusion (extracellular to periplasm) | Butyrate (n-C4:0) [extracellular space] <-> Butyrate (n-C4:0) [periplasm] | several | - | WP_066044627.1 | -
CA2tex: Calcium (Ca+2) transport via diffusion (extracellular to periplasm) | Calcium [extracellular space] <-> Calcium [periplasm] | several | 3.6.3.8 | WP_066044627.1 | -
CLtex: Chloride (Cl-1) transport via diffusion (extracellular to periplasm) | Chloride [extracellular space] <-> Chloride [periplasm] | several | - | WP_066044627.1 | -
CO2tex: CO2 transport via diffusion (extracellular to periplasm) | CO2 [extracellular space] <-> CO2 [periplasm] | several | - | WP_066044627.1 | -
COBALT2tex: Cobalt (Co+2) transport via diffusion (extracellular to periplasm) | Co2+ [extracellular space] <-> Co2+ [periplasm] | several | - | WP_066044627.1 | -
CU2tex: Copper (Cu+2) transport via diffusion (extracellular to periplasm) | Cu2+ [extracellular space] <-> Cu2+ [periplasm] | several | - | WP_066044627.1 | -
CUtex: Copper (Cu+1) transport via diffusion (extracellular to periplasm) | Cu+ [extracellular space] <-> Cu+ [periplasm] | several | - | WP_066044627.1 | -
DALAtex: D-Alanine transport via diffusion (extracellular to periplasm) | D-Alanine [extracellular space] <-> D-Alanine [periplasm] | several | - | - | -
ETOHtex: Ethanol transport via diffusion (extracellular to periplasm) | Ethanol [extracellular space] <-> Ethanol [periplasm] | several | - | WP_066044627.1 | -
FE2tex: Iron (II) transport via diffusion (extracellular to periplasm) | Fe2+ [extracellular space] <-> Fe2+ [periplasm] | several | - | WP_066044627.1 | -
FE3tex: Iron (III) transport via diffusion (extracellular to periplasm) | Fe3+ [extracellular space] <-> Fe3+ [periplasm] | several | - | WP_066044627.1 | -
FORtex: Formate transport via diffusion (extracellular to periplasm) | Formate [extracellular space] <-> Formate [periplasm] | several | - | WP_066044627.1 | -
G3PEtex: Glycero-3-phosphoethanolamine transport via diffusion (extracellular to periplasm) | Sn-Glycero-3-phosphoethanolamine [extracellular space] <-> Sn-Glycero-3-phosphoethanolamine [periplasm] | several | - | - | -
G3PGtex: Glycerophoglycerol transport via diffusion (extracellular to periplasm) | Glycerophosphoglycerol [extracellular space] <-> Glycerophosphoglycerol [periplasm] | several | - | - | -
GLCURtex: D-glucuronat transport via diffusion (extracellular to periplasm) | D-Glucuronate [extracellular space] <-> D-Glucuronate [periplasm] | several | - | WP_066044627.1 | -
GLNtex: L-glutamine transport via diffusion (extracellular to periplasm) | L-Glutamine [extracellular space] <-> L-Glutamine [periplasm] | several | - | - | -
GLYCtex: Glycerol transport via diffusion (extracellular to periplasm) | Glycerol [extracellular space] <-> Glycerol [periplasm] | several | - | WP_066044627.1 | -
GLYtex: Glycine transport via diffusion (extracellular to periplasm) | Glycine [extracellular space] <-> Glycine [periplasm] | several | - | - | -
H2Otex: H2O transport via diffusion (extracellular to periplasm) | H2O [extracellular space] <-> H2O [periplasm] | several | - | WP_066044627.1 (can also be spontaneous) | -
H2Stex: H2s transport via diffusion (extracellular to periplasm) | Hydrogen sulfide [extracellular space] <-> Hydrogen sulfide [periplasm] | several | - | - | -
H2tex: Hydrogen transport via diffusion (extracellular to periplasm) | H2 [extracellular space] <-> H2 [periplasm] | several | - | WP_066044627.1 | -
HIStex: L-histidine transport via diffusion (extracellular to periplasm) | L-Histidine [extracellular space] <-> L-Histidine [periplasm] | several | - | - | -
Htex: Proton transport via diffusion (extracellular to periplasm) | H+ [extracellular space] <-> H+ [periplasm] | several | - | WP_066044627.1 | -
HXAtex: Hexanoate transport via diffusion (extracellular to periplasm) | Hexanoate (n-C6:0) [extracellular space] <-> Hexanoate (n-C6:0) [periplasm] | several | - | - | -
ILEtex: L-isoleucine transport via diffusion (extracellular to periplasm) | L-Isoleucine [extracellular space] <-> L-Isoleucine [periplasm] | several | - | WP_066044627.1 | -
Ktex: Potassium transport via diffusion (extracellular to periplasm) | Potassium [extracellular space] <-> Potassium [periplasm] | several | - | WP_066044627.1 | -
LEUtex: L-leucine transport via diffusion (extracellular to periplasm) | L-Leucine [extracellular space] <-> L-Leucine [periplasm] | several | - | WP_066044627.1 | -
LYStex: L-lysine transport via diffusion (extracellular to periplasm) | L-Lysine [extracellular space] <-> L-Lysine [periplasm] | several | - | WP_066044627.1 | -
MEOHtex: Methanol transport via diffusion (extracellular to periplasm) | Methanol [extracellular space] <-> Methanol [periplasm] | several | - | WP_066044627.1 | -
METtex: L-methionine transport via diffusion (extracellular to periplasm) | L-Methionine [extracellular space] <-> L-Methionine [periplasm] | several | - | - | -
MG2tex: Magnesium (Mg+2) transport via diffusion (extracellular to periplasm) | Magnesium [extracellular space] <-> Magnesium [periplasm] | several | - | WP_066044627.1 | -
MNtex: Manganese (Mn+2) transport via diffusion (extracellular to periplasm) | Mn2+ [extracellular space] <-> Mn2+ [periplasm] | several | - | WP_066044627.1 | -
MOBDtex: Molybdate transport via diffusion (extracellular to periplasm) | Molybdate [extracellular space] <-> Molybdate [periplasm] | several | - | WP_066044627.1 | -
NAtex: Sodium transport via diffusion (extracellular to periplasm) | Sodium [extracellular space] <-> Sodium [periplasm] | several | - | WP_066044627.1 | -
NH4tex: Ammonia transport via diffusion (extracellular to periplasm) | Ammonium [extracellular space] <-> Ammonium [periplasm] | several | - | WP_066044627.1 (can also be spontaneous) | -
NI2tex: Nickel transport via diffusion (extracellular to periplasm) | Nickel [extracellular space] <-> Nickel [periplasm] | several | - | WP_066044627.1 | -
NO2tex: Nitrite transport via diffusion (extracellular to periplasm) | Nitrite [extracellular space] <-> Nitrite [periplasm] | several | - | WP_066044627.1 | -
NO3tex: Nitrate transport via diffusion (extracellular to periplasm) | Nitrate [extracellular space] <-> Nitrate [periplasm] | several | - | WP_066044627.1 | -
PACALDtex: Phenethylacetaldehyde transport via diffusion (extracellular to periplasm) | Phenylacetaldehyde [extracellular space] <-> Phenylacetaldehyde [periplasm] | several | - | - | -
PItex: Phosphate transport via diffusion (extracellular to periplasm) | Phosphate [extracellular space] <-> Phosphate [periplasm] | several | - | WP_066044627.1 | -
PPAtex: Propionate transport via diffusion | Propionate (n-C3:0) [extracellular space] <-> Propionate (n-C3:0) [periplasm] | several | - | WP_066044627.1 | -
PROGLYtex: L-Prolinylglycine transport via diffusion (extracellular to periplasm) | L-Prolinylglycine [extracellular space] <-> L-Prolinylglycine [periplasm] | several | - | - | -
PROtex: L-proline transport via diffusion (extracellular to periplasm) | L-Proline [extracellular space] <-> L-Proline [periplasm] | several | - | - | -
PYRtex: Pyruvate transport via diffusion (extracellular to periplasm) | Pyruvate [extracellular space] <-> Pyruvate [periplasm] | several | - | WP_066044627.1 | -
SO3tex: Sulfite transport via diffusion (extracellular to periplasm) | Sulfite [extracellular space] <-> Sulfite [periplasm] | several | - | WP_066044627.1 | -
SO4tex: Sulfate transport via diffusion (extracellular to periplasm) | Sulfate [extracellular space] <-> Sulfate [periplasm] | several | - | WP_066044627.1 | -
TSULtex: Thiosulfate transport via diffusion (extracellular to periplasm) | Thiosulfate [extracellular space] <-> Thiosulfate [periplasm] | several | - | WP_066044627.1 | -
VALtex: L-valine transport via diffusion (extracellular to periplasm) | L-Valine [extracellular space] <-> L-Valine [periplasm] | several | - | WP_066044627.1 | -
Zn2tex: Zinc (Zn+2) transport via diffusion (extracellular to periplasm) | Zinc [extracellular space] <-> Zinc [periplasm] | several | - | WP_066044627.1 | -